Amino Sugar and Nucleotide Sugar Metabolism II (SMP0429133)

Organism: Brevundimonas diminuta 470-4
Category: Metabolite Pathway / Metabolic
Propagated by homology from SMP0000906

Summary:
The synthesis of amino sugars and nucleotide sugars starts with the phosphorylation of N-Acetylmuramic acid (MurNac) through its transport from the periplasmic space to the cytoplasm. Once in the cytoplasm, MurNac and water undergo a reversible reaction through a N-acetylmuramic acid 6-phosphate etherase, producing a D-lactic acid and N-Acetyl-D-Glucosamine 6-phosphate. This latter compound can also be introduced into the cytoplasm through a phosphorylating PTS permase in the inner membrane that allows for the transport of N-Acetyl-D-glucosamine from the periplasmic space. N-Acetyl-D-Glucosamine 6-phosphate can also be obtained from chitin dependent reactions. Chitin is hydrated through a bifunctional chitinase to produce chitobiose. This in turn gets hydrated by a beta-hexosaminidase to produce N-acetyl-D-glucosamine. The latter undergoes an atp dependent phosphorylation leading to the production of N-Acetyl-D-Glucosamine 6-phosphate. N-Acetyl-D-Glucosamine 6-phosphate is then be deacetylated in order to produce Glucosamine 6-phosphate through a N-acetylglucosamine-6-phosphate deacetylase. This compound can either be isomerized or deaminated into Beta-D-fructofuranose 6-phosphate through a glucosamine-fructose-6-phosphate aminotransferase and a glucosamine-6-phosphate deaminase respectively. Glucosamine 6-phosphate undergoes a reversible reaction to glucosamine 1 phosphate through a phosphoglucosamine mutase. This compound is then acetylated through a bifunctional protein glmU to produce a N-Acetyl glucosamine 1-phosphate. N-Acetyl glucosamine 1-phosphate enters the nucleotide sugar synthesis by reacting with UTP and hydrogen ion through a bifunctional protein glmU releasing pyrophosphate and a Uridine diphosphate-N-acetylglucosamine.This compound can either be isomerized into a UDP-N-acetyl-D-mannosamine or undergo a reaction with phosphoenolpyruvic acid through UDP-N-acetylglucosamine 1-carboxyvinyltransferase releasing a phosphate and a UDP-N-Acetyl-alpha-D-glucosamine-enolpyruvate. UDP-N-acetyl-D-mannosamine undergoes a NAD dependent dehydrogenation through a UDP-N-acetyl-D-mannosamine dehydrogenase, releasing NADH, a hydrogen ion and a UDP-N-Acetyl-alpha-D-mannosaminuronate, This compound is then used in the production of enterobacterial common antigens. UDP-N-Acetyl-alpha-D-glucosamine-enolpyruvate is reduced through a NADPH dependent UDP-N-acetylenolpyruvoylglucosamine reductase, releasing a NADP and a UDP-N-acetyl-alpha-D-muramate. This compound is involved in the D-glutamine and D-glutamate metabolism.